A KEGG organism pathway
Organism: Methanobacterium formicicum DSM1535 (Prokaryotes > Archaea > Methanobacteriota > Methanobacterium)
The steps and any description are KEGG's general ones. This genome's genes are matched to them by orthology.
Only part of this genome's gene assignments is listed here.

Reaction sequence 1:
Step 1: CO2 => Formylmethanofuran. Formylmethanofuran + 2 Oxidized ferredoxin + H2O <=> Methanofuran + 2 Reduced ferredoxin + CO2 + 2 H+ (R03015, EC 1.2.7.12). Catalysed by formylmethanofuran dehydrogenase subunit A: fwdA (DSM1535_1496); formylmethanofuran dehydrogenase subunit B: fwdB (DSM1535_1495); formylmethanofuran dehydrogenase subunit C: fwdC (DSM1535_1497); formylmethanofuran dehydrogenase subunit D: DSM1535_1494; 4Fe-4S ferredoxin: fwdF1 (DSM1535_1492), fwdF3 (DSM1535_1527); formylmethanofuran dehydrogenase subunit E: fwdE-1 (DSM1535_1273), fwdE-2 (DSM1535_1277), DSM1535_1518.
Step 2: Formylmethanofuran => 5-Formyl-5,6,7,8-tetrahydromethanopterin. Formylmethanofuran + 5,6,7,8-Tetrahydromethanopterin <=> Methanofuran + 5-Formyl-5,6,7,8-tetrahydromethanopterin (R03390, EC 2.3.1.101). Catalysed by formylmethanofuran--tetrahydromethanopterin N-formyltransferase: ftr (DSM1535_1101), ehaS (DSM1535_2022).
Step 3: 5-Formyl-5,6,7,8-tetrahydromethanopterin <=> 5,10-Methenyltetrahydromethanopterin. 5,10-Methenyltetrahydromethanopterin + H2O <=> 5-Formyl-5,6,7,8-tetrahydromethanopterin + H+ (R03464, EC 3.5.4.27). Catalysed by methenyltetrahydromethanopterin cyclohydrolase: mch (DSM1535_2390).
Step 4: 5,10-Methenyltetrahydromethanopterin => 5,10-Methylenetetrahydromethanopterin. 5,10-Methylenetetrahydromethanopterin + Coenzyme F420 + H+ <=> 5,10-Methenyltetrahydromethanopterin + Reduced coenzyme F420 (R04456, EC 1.5.98.1). Catalysed by methylenetetrahydromethanopterin dehydrogenase: mtd (DSM1535_1363).
Step 5: 5,10-Methylenetetrahydromethanopterin => 5-Methyl-5,6,7,8-tetrahydromethanopterin. 5,10-Methylenetetrahydromethanopterin + Reduced coenzyme F420 <=> 5-Methyl-5,6,7,8-tetrahydromethanopterin + Coenzyme F420 (R04464, EC 1.5.98.2). Catalysed by 5,10-methylenetetrahydromethanopterin reductase: mer (DSM1535_0704).
Step 6: 5-Methyl-5,6,7,8-tetrahydromethanopterin + Coenzyme M <=> 2-(Methylthio)ethanesulfonate. 5-Methyl-5,6,7,8-tetrahydromethanopterin + Coenzyme M + 2 Sodium cation(side 1) <=> 5,6,7,8-Tetrahydromethanopterin + 2-(Methylthio)ethanesulfonate + 2 Sodium cation(side 2) (R04347, EC 7.2.1.4). Catalysed by tetrahydromethanopterin S-methyltransferase subunit A: mtrA1 (DSM1535_0900), mtrA2 (DSM1535_1631); tetrahydromethanopterin S-methyltransferase subunit B: DSM1535_0901; tetrahydromethanopterin S-methyltransferase subunit C: mtrC (DSM1535_0902); tetrahydromethanopterin S-methyltransferase subunit D: DSM1535_0903; tetrahydromethanopterin S-methyltransferase subunit E: mtrE (DSM1535_0904); tetrahydromethanopterin S-methyltransferase subunit F: DSM1535_0899; tetrahydromethanopterin S-methyltransferase subunit G: DSM1535_0898; tetrahydromethanopterin S-methyltransferase subunit H: mtrH (DSM1535_0897).
Step 7: 2-(Methylthio)ethanesulfonate + Coenzyme B => Methane + Coenzyme M 7-mercaptoheptanoylthreonine-phosphate heterodisulfide. Coenzyme B + 2-(Methylthio)ethanesulfonate <=> Coenzyme M 7-mercaptoheptanoylthreonine-phosphate heterodisulfide + Methane (R04541, EC 2.8.4.1). Catalysed by methyl-coenzyme M reductase alpha subunit: mcrA (DSM1535_0905), mrtA (DSM1535_1095); methyl-coenzyme M reductase beta subunit: mcrB (DSM1535_0909), mrtB (DSM1535_1092); methyl-coenzyme M reductase gamma subunit: mcrG (DSM1535_0906), mrtG (DSM1535_1094).
Step 8: Coenzyme M 7-mercaptoheptanoylthreonine-phosphate heterodisulfide => Coenzyme B + Coenzyme M. Coenzyme B + Coenzyme M + 2 Oxidized ferredoxin <=> Coenzyme M 7-mercaptoheptanoylthreonine-phosphate heterodisulfide + 2 Reduced ferredoxin + 2 H+ (R11931, EC 1.8.7.3). Catalysed by heterodisulfide reductase subunit A2: hdrA (DSM1535_1232); heterodisulfide reductase subunit B2: hdrB (DSM1535_0471); heterodisulfide reductase subunit C2: hdrC (DSM1535_0472); heterodisulfide reductase subunit A1: DSM1535_2055; heterodisulfide reductase subunit B1: DSM1535_2048; heterodisulfide reductase subunit C1: DSM1535_2047. Alternatively: Coenzyme B + Coenzyme M + 2 Coenzyme F420 + 2 Reduced ferredoxin + 2 H+ <=> Coenzyme M 7-mercaptoheptanoylthreonine-phosphate heterodisulfide + 2 Reduced coenzyme F420 + 2 Oxidized ferredoxin (R11928, EC 1.8.98.4). Catalysed by heterodisulfide reductase subunit A2: hdrA; heterodisulfide reductase subunit B2: hdrB; heterodisulfide reductase subunit C2: hdrC. Alternatively: Coenzyme B + Coenzyme M + 2 Reduced ferredoxin + 2 H+ <=> Coenzyme M 7-mercaptoheptanoylthreonine-phosphate heterodisulfide + 2 Oxidized ferredoxin + 2 Hydrogen (R11943, EC 1.8.98.5). Catalysed by heterodisulfide reductase subunit A2: hdrA; heterodisulfide reductase subunit B2: hdrB; heterodisulfide reductase subunit C2: hdrC; F420-non-reducing hydrogenase large subunit: vhcA (DSM1535_0544), mvhA (DSM1535_0881); F420-non-reducing hydrogenase iron-sulfur subunit: mvhD (DSM1535_0883); F420-non-reducing hydrogenase small subunit: DSM1535_0543, mvhG (DSM1535_0882). Alternatively: Coenzyme B + Coenzyme M + 2 Reduced ferredoxin + 2 CO2 + 2 H+ <=> Coenzyme M 7-mercaptoheptanoylthreonine-phosphate heterodisulfide + 2 Oxidized ferredoxin + 2 Formate (R11944, EC 1.8.98.6). Catalysed by formate dehydrogenase (coenzyme F420) beta subunit: fdhB (DSM1535_1485); heterodisulfide reductase subunit A2: hdrA; heterodisulfide reductase subunit B2: hdrB; heterodisulfide reductase subunit C2: hdrC; F420-non-reducing hydrogenase iron-sulfur subunit: mvhD; formate dehydrogenase (coenzyme F420) alpha subunit: fdhA (DSM1535_1486).

Reaction sequence 2 (genes listed for only part of it):
Step 1: Acetate <=> Acetyl phosphate. Reaction R00315.
Step 2: Acetyl phosphate <=> Acetyl-CoA. Reaction R00230.
* Alternative to steps 1-2: Acetate <=> Acetyl-CoA. ATP + Acetate + CoA <=> AMP + Diphosphate + Acetyl-CoA (R00235, EC 6.2.1.1). Catalysed by acetyl-CoA synthetase: acsA1 (DSM1535_0651), acsA3 (DSM1535_1328), Acsm5 (DSM1535_1554), acsA5 (DSM1535_1939).
Step 3: Acetyl-CoA => 5-Methyl-5,6,7,8-tetrahydromethanopterin. Acetyl-CoA + 5,6,7,8-Tetrahydromethanopterin <=> CoA + 5-Methyl-5,6,7,8-tetrahydromethanopterin + CO (R09096). Catalysed by acetyl-CoA decarbonylase/synthase, CODH/ACS complex subunit beta: cdhC (DSM1535_0761); acetyl-CoA decarbonylase/synthase, CODH/ACS complex subunit delta: cdhD (DSM1535_0759); acetyl-CoA decarbonylase/synthase, CODH/ACS complex subunit gamma: cdhE (DSM1535_0758).
Step 4: 5-Methyl-5,6,7,8-tetrahydromethanopterin + Coenzyme M <=> 2-(Methylthio)ethanesulfonate. Reaction R04347 (mtrA1, mtrA2, DSM1535_0901, mtrC, DSM1535_0903, mtrE, DSM1535_0899, DSM1535_0898, mtrH), as in step 6 of reaction sequence 1.
Step 5: 2-(Methylthio)ethanesulfonate + Coenzyme B => Methane + Coenzyme M 7-mercaptoheptanoylthreonine-phosphate heterodisulfide. Reaction R04541 (mcrA, mrtA, mcrB, mrtB, mcrG, mrtG), as in step 7 of reaction sequence 1.
Step 6: Coenzyme M 7-mercaptoheptanoylthreonine-phosphate heterodisulfide => Coenzyme B + Coenzyme M. Reaction R11931 (hdrA, hdrB, hdrC, DSM1535_2055, DSM1535_2048, DSM1535_2047), as in step 8 of reaction sequence 1. Alternatively: Reaction R11928 (hdrA, hdrB, hdrC), as in step 8 of reaction sequence 1. Alternatively: Reaction R11943 (hdrA, hdrB, hdrC, vhcA, mvhA, mvhD, DSM1535_0543, mvhG), as in step 8 of reaction sequence 1. Alternatively: Reaction R11944 (fdhB, hdrA, hdrB, hdrC, mvhD, fdhA), as in step 8 of reaction sequence 1.

Reaction sequence 3:
Step 1: 2-Oxoglutarate + Acetyl-CoA => (R)-2-Hydroxybutane-1,2,4-tricarboxylate. Acetyl-CoA + H2O + 2-Oxoglutarate <=> (R)-2-Hydroxybutane-1,2,4-tricarboxylate + CoA (R00271, EC 2.3.3.14). Catalysed by methanogen homocitrate synthase: aksA (DSM1535_0177).
Step 2: (R)-2-Hydroxybutane-1,2,4-tricarboxylate => (Z)-But-1-ene-1,2,4-tricarboxylate. (R)-2-Hydroxybutane-1,2,4-tricarboxylate <=> (Z)-But-1-ene-1,2,4-tricarboxylate + H2O (R03444, EC 4.2.1.114). Catalysed by methanogen homoaconitase large subunit: leuC2 (DSM1535_0178); methanogen homoaconitase small subunit: leuD1 (DSM1535_2193).
Step 3: (Z)-But-1-ene-1,2,4-tricarboxylate => Homoisocitrate. Homoisocitrate <=> (Z)-But-1-ene-1,2,4-tricarboxylate + H2O (R04371, EC 4.2.1.114). Catalysed by methanogen homoaconitase large subunit: leuC2; methanogen homoaconitase small subunit: leuD1.
* Alternative to steps 2-3: (R)-2-Hydroxybutane-1,2,4-tricarboxylate <=> Homoisocitrate (R09720, EC 4.2.1.114). Catalysed by methanogen homoaconitase large subunit: leuC2; methanogen homoaconitase small subunit: leuD1.
Step 4: Homoisocitrate => 2-Oxoadipate. Homoisocitrate + NAD+ <=> 2-Oxoadipate + CO2 + NADH + H+ (R01934, EC 1.1.1.87). Catalysed by methanogen homoisocitrate dehydrogenase: leuB1 (DSM1535_0612).
Step 5: 2-Oxoadipate + Acetyl-CoA => (R)-(Homo)2-citrate. 2-Oxoadipate + Acetyl-CoA + H2O <=> (R)-(Homo)2-citrate + CoA (R08331, EC 2.3.3.-). Catalysed by methanogen homocitrate synthase: aksA.
Step 6: (R)-(Homo)2-citrate => cis-(Homo)2-aconitate. (R)-(Homo)2-citrate <=> cis-(Homo)2-aconitate + H2O (R10392, EC 4.2.1.114). Catalysed by methanogen homoaconitase large subunit: leuC2; methanogen homoaconitase small subunit: leuD1.
Step 7: cis-(Homo)2-aconitate => (-)-threo-Iso(homo)2-citrate. cis-(Homo)2-aconitate + H2O <=> (-)-threo-Iso(homo)2-citrate (R10393, EC 4.2.1.114). Catalysed by methanogen homoaconitase large subunit: leuC2; methanogen homoaconitase small subunit: leuD1.
* Alternative to steps 6-7: (R)-(Homo)2-citrate <=> (-)-threo-Iso(homo)2-citrate (R10391, EC 4.2.1.114). Catalysed by methanogen homoaconitase large subunit: leuC2; methanogen homoaconitase small subunit: leuD1.
Step 8: (-)-threo-Iso(homo)2-citrate => 2-Oxopimelate. (-)-threo-Iso(homo)2-citrate + NAD+ <=> 2-Oxopimelate + CO2 + NADH + H+ (R08214, EC 1.1.1.-). Catalysed by methanogen homoisocitrate dehydrogenase: leuB1.
Step 9: 2-Oxopimelate + Acetyl-CoA => (R)-(Homo)3-citrate. 2-Oxopimelate + Acetyl-CoA + H2O <=> (R)-(Homo)3-citrate + CoA (R08332, EC 2.3.3.-). Catalysed by methanogen homocitrate synthase: aksA.
Step 10: (R)-(Homo)3-citrate => cis-(Homo)3-aconitate. (R)-(Homo)3-citrate <=> cis-(Homo)3-aconitate + H2O (R10395, EC 4.2.1.114). Catalysed by methanogen homoaconitase large subunit: leuC2; methanogen homoaconitase small subunit: leuD1.
Step 11: cis-(Homo)3-aconitate => (-)-threo-Iso(homo)3-citrate. cis-(Homo)3-aconitate + H2O <=> (-)-threo-Iso(homo)3-citrate (R10396, EC 4.2.1.114). Catalysed by methanogen homoaconitase large subunit: leuC2; methanogen homoaconitase small subunit: leuD1.
* Alternative to steps 10-11: (R)-(Homo)3-citrate <=> (-)-threo-Iso(homo)3-citrate (R10394, EC 4.2.1.114). Catalysed by methanogen homoaconitase large subunit: leuC2; methanogen homoaconitase small subunit: leuD1.
Step 12: (-)-threo-Iso(homo)3-citrate => 2-Oxosuberate. (-)-threo-Iso(homo)3-citrate + NAD+ <=> 2-Oxosuberate + CO2 + NADH + H+ (R08215, EC 1.1.1.-). Catalysed by methanogen homoisocitrate dehydrogenase: leuB1.

Reaction sequence 4:
Step 1: 5-Amino-6-(1-D-ribitylamino)uracil => 5-Amino-5-(4-hydroxybenzyl)-6-(D-ribitylimino)-5,6-dihydrouracil. 5-Amino-6-(1-D-ribitylamino)uracil + L-Tyrosine + S-Adenosyl-L-methionine <=> 5-Amino-5-(4-hydroxybenzyl)-6-(D-ribitylimino)-5,6-dihydrouracil + Iminoglycine + L-Methionine + 5'-Deoxyadenosine (R12161, EC 2.5.1.147). Catalysed by 5-amino-6-(D-ribitylamino)uracil---L-tyrosine 4-hydroxyphenyl transferase: cofH1 (DSM1535_1898), cofH3 (DSM1535_2180).
Step 2: 5-Amino-5-(4-hydroxybenzyl)-6-(D-ribitylimino)-5,6-dihydrouracil => 7,8-Didemethyl-8-hydroxy-5-deazariboflavin. 5-Amino-5-(4-hydroxybenzyl)-6-(D-ribitylimino)-5,6-dihydrouracil + S-Adenosyl-L-methionine <=> 7,8-Didemethyl-8-hydroxy-5-deazariboflavin + Ammonia + L-Methionine + 5'-Deoxyadenosine (R12162, EC 4.3.1.32). Catalysed by 7,8-didemethyl-8-hydroxy-5-deazariboflavin synthase: cofG (DSM1535_0944).
Step 3: New starting compound: (2S)-2-Phospholactate => (2S)-Lactyl-2-diphospho-5'-guanosine. (2S)-2-Phospholactate + GTP <=> (2S)-Lactyl-2-diphospho-5'-guanosine + Diphosphate (R09397, EC 2.7.7.68). Catalysed by 2-phospho-L-lactate/phosphoenolpyruvate guanylyltransferase: cofC (DSM1535_1728).
Step 4: (2S)-Lactyl-2-diphospho-5'-guanosine + 7,8-Didemethyl-8-hydroxy-5-deazariboflavin => Coenzyme F420-0. 7,8-Didemethyl-8-hydroxy-5-deazariboflavin + (2S)-Lactyl-2-diphospho-5'-guanosine <=> Coenzyme F420-0 + GMP (R09398, EC 2.7.8.28). Catalysed by LPPG:FO 2-phospho-L-lactate transferase: cofD (DSM1535_1581).
Step 5: Coenzyme F420-0 => Coenzyme F420-1. Coenzyme F420-0 + GTP + L-Glutamate <=> Coenzyme F420-1 + GDP + Orthophosphate (R09399, EC 6.3.2.31). Catalysed by coenzyme F420-0:L-glutamate ligase / coenzyme F420-1:gamma-L-glutamate ligase: cofE (DSM1535_1583).
Step 6: Coenzyme F420-1 => Coenzyme F420. Coenzyme F420-1 + GTP + L-Glutamate <=> Coenzyme F420 + GDP + Orthophosphate (R09400, EC 6.3.2.34). Catalysed by coenzyme F420-0:L-glutamate ligase / coenzyme F420-1:gamma-L-glutamate ligase: cofE.

Reaction sequence 5 (genes listed for only part of it):
Step 1: Phosphoenolpyruvate => (2R)-O-Phospho-3-sulfolactate. (2R)-O-Phospho-3-sulfolactate <=> Sulfite + Phosphoenolpyruvate (R07476, EC 4.4.1.19). Catalysed by phosphosulfolactate synthase: comA (DSM1535_2450).
Step 2: (2R)-O-Phospho-3-sulfolactate => (2R)-3-Sulfolactate. (2R)-O-Phospho-3-sulfolactate + H2O <=> (2R)-3-Sulfolactate + Orthophosphate (R05789, EC 3.1.3.71). Catalysed by 2-phosphosulfolactate phosphatase: DSM1535_0923.
Step 3: (2R)-3-Sulfolactate => 3-Sulfopyruvate. (2R)-3-Sulfolactate + NAD+ <=> 3-Sulfopyruvate + NADH + H+ (R07136, EC 1.1.1.337, 1.1.1.37). Catalysed by malate dehydrogenase: mdh (DSM1535_0614); L-2-hydroxycarboxylate dehydrogenase (NAD+): comC (DSM1535_0956).
Step 4: 3-Sulfopyruvate => Sulfoacetaldehyde. 3-Sulfopyruvate <=> Sulfoacetaldehyde + CO2 (R05774, EC 4.1.1.79). Catalysed by sulfopyruvate decarboxylase subunit alpha: comD (DSM1535_0958); sulfopyruvate decarboxylase subunit beta: comE (DSM1535_0959).
Step 5: Sulfoacetaldehyde => Coenzyme M. Reaction R09153.

Reaction sequence 6:
Step 1: CO2 <=> CO. CO + H2O + 2 Oxidized ferredoxin <=> CO2 + 2 Reduced ferredoxin + 2 H+ (R07157, EC 1.2.7.4). Catalysed by anaerobic carbon-monoxide dehydrogenase, CODH/ACS complex subunit alpha: cdhA (DSM1535_0763); anaerobic carbon-monoxide dehydrogenase, CODH/ACS complex subunit epsilon: cdhB (DSM1535_0762); anaerobic carbon-monoxide dehydrogenase iron sulfur subunit: DSM1535_0734, DSM1535_0735.
Step 2: CO => Acetyl-CoA. Reaction R09096 (cdhC, cdhD, cdhE), as in step 3 of reaction sequence 2. Alternatively: Acetyl-CoA + Tetrahydrosarcinapterin <=> CoA + 5-Methyl-H4SPT + CO (R10219). Catalysed by acetyl-CoA decarbonylase/synthase, CODH/ACS complex subunit beta: cdhC; acetyl-CoA decarbonylase/synthase, CODH/ACS complex subunit delta: cdhD; acetyl-CoA decarbonylase/synthase, CODH/ACS complex subunit gamma: cdhE.

Reaction sequence 7 (genes listed for only part of it):
Step 1: D-Glyceraldehyde 3-phosphate => (5-Formylfuran-3-yl)methyl phosphate. (5-Formylfuran-3-yl)methyl phosphate + Orthophosphate + 2 H2O <=> 2 D-Glyceraldehyde 3-phosphate (R10935, EC 4.2.3.153). Catalysed by (5-formylfuran-3-yl)methyl phosphate synthase: DSM1535_1751.
Step 2: (5-Formylfuran-3-yl)methyl phosphate => [5-(Aminomethyl)furan-3-yl]methyl phosphate. Reaction R11038.
Step 3: [5-(Aminomethyl)furan-3-yl]methyl phosphate => [5-(Aminomethyl)furan-3-yl]methyl diphosphate. [5-(Aminomethyl)furan-3-yl]methyl phosphate + ATP <=> [5-(Aminomethyl)furan-3-yl]methyl diphosphate + ADP (R11039, EC 2.7.4.31). Catalysed by 5-(aminomethyl)-3-furanmethanol phosphate kinase: DSM1535_0770.
Step 4: New starting compound: L-Tyrosine => Tyramine. L-Tyrosine <=> Tyramine + CO2 (R00736, EC 4.1.1.25). Catalysed by tyrosine decarboxylase / aspartate 1-decarboxylase: mfnA (DSM1535_0868).
Step 5: Tyramine => gamma-Glutamyltyramine. ATP + Tyramine + L-Glutamate <=> ADP + Orthophosphate + gamma-Glutamyltyramine (R10902, EC 6.3.4.24). Catalysed by tyramine---L-glutamate ligase: DSM1535_2199.
Step 6: [5-(Aminomethyl)furan-3-yl]methyl diphosphate + gamma-Glutamyltyramine => (4-{4-[2-(gamma-L-Glutamylamino)ethyl]phenoxymethyl}furan-2-yl)methanamine. [5-(Aminomethyl)furan-3-yl]methyl diphosphate + gamma-Glutamyltyramine <=> (4-{4-[2-(gamma-L-Glutamylamino)ethyl]phenoxymethyl}furan-2-yl)methanamine + Diphosphate (R11040, EC 2.5.1.131). Catalysed by (4-(4-[2-(gamma-L-glutamylamino)ethyl]phenoxymethyl)furan-2-yl)methanamine synthase: DSM1535_2198.

Reaction sequence 8 (genes listed for only part of it):
Step 1: 3-Phospho-D-glycerate => 3-Phosphonooxypyruvate. 3-Phospho-D-glycerate + NAD+ <=> 3-Phosphonooxypyruvate + NADH + H+ (R01513, EC 1.1.1.95). Catalysed by D-3-phosphoglycerate dehydrogenase / 2-oxoglutarate reductase: serA3 (DSM1535_0785).
Step 2: 3-Phosphonooxypyruvate => O-Phospho-L-serine. Reaction R04173.
Step 3: O-Phospho-L-serine => L-Serine. O-Phospho-L-serine + H2O <=> L-Serine + Orthophosphate (R00582, EC 3.1.3.3). Catalysed by phosphoserine phosphatase: DSM1535_0173.

Further reactions:
* Glycine => L-Serine. 5,10-Methylenetetrahydrofolate + Glycine + H2O <=> Tetrahydrofolate + L-Serine (R00945, EC 2.1.2.1). Catalysed by glycine hydroxymethyltransferase: glyA (DSM1535_1234).
* 2-Phospho-D-glycerate <=> Phosphoenolpyruvate. 2-Phospho-D-glycerate <=> Phosphoenolpyruvate + H2O (R00658, EC 4.2.1.11). Catalysed by enolase 1/2/3: eno (DSM1535_0294).
* Oxaloacetate => (S)-Malate. (S)-Malate + NAD+ <=> Oxaloacetate + NADH + H+ (R00342, EC 1.1.1.37). Catalysed by malate dehydrogenase: mdh.
* Glycerone phosphate <=> D-Fructose 1,6-bisphosphate. D-Fructose 1,6-bisphosphate <=> Glycerone phosphate + D-Glyceraldehyde 3-phosphate (R01068, EC 4.1.2.13). Catalysed by fructose 1,6-bisphosphate aldolase/phosphatase: DSM1535_0611; fructose-bisphosphate aldolase / 2-amino-3,7-dideoxy-D-threo-hept-6-ulosonate synthase: DSM1535_1956.
* D-Fructose 1,6-bisphosphate => D-Fructose 6-phosphate. D-Fructose 1,6-bisphosphate + H2O <=> D-Fructose 6-phosphate + Orthophosphate (R00762, EC 3.1.3.11). Catalysed by fructose 1,6-bisphosphate aldolase/phosphatase: DSM1535_0611.
* D-Ribulose 5-phosphate + Formaldehyde <=> D-arabino-Hex-3-ulose 6-phosphate (R05338, EC 4.1.2.43). Catalysed by 3-hexulose-6-phosphate synthase: DSM1535_0057; bifunctional enzyme Fae/Hps: fae-hps (DSM1535_1378).
* D-arabino-Hex-3-ulose 6-phosphate <=> D-Fructose 6-phosphate (R05339, EC 5.3.1.27). Catalysed by 6-phospho-3-hexuloisomerase: DSM1535_0575, DSM1535_1482.
* L-Serine => 5,10-Methylenetetrahydromethanopterin. L-Serine + 5,6,7,8-Tetrahydromethanopterin <=> 5,10-Methylenetetrahydromethanopterin + Glycine + H2O (R09099, EC 2.1.2.1). Catalysed by glycine hydroxymethyltransferase: glyA.
* 2-Phospho-D-glycerate <=> 3-Phospho-D-glycerate (R01518, EC 5.4.2.12). Catalysed by 2,3-bisphosphoglycerate-independent phosphoglycerate mutase: apgM1 (DSM1535_0038), apgM (DSM1535_2075).
* Phosphoenolpyruvate => Enolpyruvoyl-2-diphospho-5'-guanosine. Phosphoenolpyruvate + GTP <=> Enolpyruvoyl-2-diphospho-5'-guanosine + Diphosphate (R12646, EC 2.7.7.105). Catalysed by 2-phospho-L-lactate/phosphoenolpyruvate guanylyltransferase: cofC.
* Enolpyruvoyl-2-diphospho-5'-guanosine + 7,8-Didemethyl-8-hydroxy-5-deazariboflavin => Dehydro coenzyme F420-0. Enolpyruvoyl-2-diphospho-5'-guanosine + 7,8-Didemethyl-8-hydroxy-5-deazariboflavin <=> GMP + Dehydro coenzyme F420-0 (R12648, EC 2.7.8.28). Catalysed by LPPG:FO 2-phospho-L-lactate transferase: cofD.
* Formate => CO2. Formate + Coenzyme F420 <=> CO2 + Reduced coenzyme F420 (R10797, EC 1.17.98.3). Catalysed by formate dehydrogenase (coenzyme F420) beta subunit: fdhB; formate dehydrogenase (coenzyme F420) alpha subunit: fdhA.
* Formylmethanofuran => Formate. Formylmethanofuran + H2O <=> Formate + Methanofuran (R08060, EC 1.2.7.12). Catalysed by formylmethanofuran dehydrogenase subunit A: fwdA; formylmethanofuran dehydrogenase subunit B: fwdB; formylmethanofuran dehydrogenase subunit C: fwdC; formylmethanofuran dehydrogenase subunit D: DSM1535_1494; 4Fe-4S ferredoxin: fwdF1, fwdF3; formylmethanofuran dehydrogenase subunit E: fwdE-1, fwdE-2, DSM1535_1518.
* Links Coenzyme M + 5-Methyl-H4SPT and 2-(Methylthio)ethanesulfonate + Tetrahydrosarcinapterin. 5-Methyl-H4SPT + Coenzyme M + 2 Sodium cation(side 1) <=> Tetrahydrosarcinapterin + 2-(Methylthio)ethanesulfonate + 2 Sodium cation(side 2) (R12291, EC 7.2.1.4). Catalysed by tetrahydromethanopterin S-methyltransferase subunit A: mtrA1, mtrA2; tetrahydromethanopterin S-methyltransferase subunit B: DSM1535_0901; tetrahydromethanopterin S-methyltransferase subunit C: mtrC; tetrahydromethanopterin S-methyltransferase subunit D: DSM1535_0903; tetrahydromethanopterin S-methyltransferase subunit E: mtrE; tetrahydromethanopterin S-methyltransferase subunit F: DSM1535_0899; tetrahydromethanopterin S-methyltransferase subunit G: DSM1535_0898; tetrahydromethanopterin S-methyltransferase subunit H: mtrH.
* Acetyl-CoA => Pyruvate. 2 Reduced ferredoxin + Acetyl-CoA + CO2 + 2 H+ <=> 2 Oxidized ferredoxin + Pyruvate + CoA (R01196, EC 1.2.7.1). Catalysed by pyruvate ferredoxin oxidoreductase alpha subunit: porA (DSM1535_0732); pyruvate ferredoxin oxidoreductase beta subunit: porB (DSM1535_0733); pyruvate ferredoxin oxidoreductase delta subunit: DSM1535_0731; pyruvate ferredoxin oxidoreductase gamma subunit: porC (DSM1535_0730).
* Pyruvate => Phosphoenolpyruvate. ATP + Pyruvate + H2O <=> AMP + Phosphoenolpyruvate + Orthophosphate (R00199, EC 2.7.9.2). Catalysed by pyruvate, water dikinase: ppsA1 (DSM1535_0869), ppsA3 (DSM1535_2214).
* Coenzyme F420 => Reduced coenzyme F420. Coenzyme F420 + Hydrogen <=> Reduced coenzyme F420 (R03025, EC 1.12.98.1). Catalysed by coenzyme F420 hydrogenase subunit alpha: frhA (DSM1535_1184); coenzyme F420 hydrogenase subunit beta: DSM1535_0622, frhB (DSM1535_1181); coenzyme F420 hydrogenase subunit delta: frhD (DSM1535_1183); coenzyme F420 hydrogenase subunit gamma: frhG (DSM1535_1182).
* 5,6,7,8-Tetrahydromethanopterin + Formaldehyde => 5,10-Methylenetetrahydromethanopterin. 5,6,7,8-Tetrahydromethanopterin + Formaldehyde <=> 5,10-Methylenetetrahydromethanopterin + H2O (R08058, EC 4.2.1.147). Catalysed by 5,6,7,8-tetrahydromethanopterin hydro-lyase: DSM1535_0886; bifunctional enzyme Fae/Hps: fae-hps.
* Methylamine => N-Methyl-L-glutamate. Methylamine + L-Glutamate <=> Ammonia + N-Methyl-L-glutamate (R01586, EC 2.1.1.21). Catalysed by methylamine---glutamate N-methyltransferase subunit A: DSM1535_0620; methylamine---glutamate N-methyltransferase subunit B: DSM1535_0621, DSM1535_0936; methylamine---glutamate N-methyltransferase subunit C: DSM1535_0623, DSM1535_2296.

The pathway described above: Methane metabolism - Methanobacterium formicicum DSM1535
KEGG pathway mfi00680
Class: Metabolism > Energy metabolism

Modules complete in this genome:
* Coenzyme M biosynthesis (M00358)
* Methanogenesis, acetate => methane (M00357)
* F420 biosynthesis, archaea (M00378)
* Acetyl-CoA pathway, CO2 => acetyl-CoA (M00422)
* 2-Oxocarboxylic acid chain extension, 2-oxoglutarate => 2-oxoadipate => 2-oxopimelate => 2-oxosuberate (M00608)
* Methanogenesis, CO2 => methane (M00567)
